bin_19 (hariszaf/microbetag): Histidine metabolism
Organism: an organism or community that the file does not name
8 reactions and 9 genes.
The model file names no subsystems; reactions are grouped by the subsystem or pathway that their identifiers have in BiGG, VMH, KEGG or MetaCyc, so a group may be only a fragment of its pathway.

reaction | equation | compartment | EC | gene rule | PMID
Phosphoribosylpyrophosphate synthetase | ATP + Alpha-D-Ribose 5-phosphate ⇌ AMP + H+ + 5-Phospho-alpha-D-ribose 1-diphosphate | cytosol | 2.7.6.1 | bin_19_peg_1800 | -
ATP phosphoribosyltransferase | ATP + 5-Phospho-alpha-D-ribose 1-diphosphate → Diphosphate + 1-(5-Phosphoribosyl)-ATP | cytosol | 2.4.2.17 | bin_19_peg_3428 | -
Phosphoribosyl-ATP pyrophosphatase | H2O + 1-(5-Phosphoribosyl)-ATP → H+ + Diphosphate + 1-(5-Phosphoribosyl)-AMP | cytosol | 3.6.1.31 | bin_19_peg_3864 | -
Phosphoribosyl-AMP cyclohydrolase | H2O + 1-(5-Phosphoribosyl)-AMP → 1-(5-Phosphoribosyl)-5-[(5-phosphoribosylamino)methylideneamino]imidazole-4-carboxamide | cytosol | 3.5.4.19 | bin_19_peg_3864 | -
1-(5-phosphoribosyl)-5-[(5-phosphoribosylamino)methylideneamino)imidazole-4-carboxamide isomerase | 1-(5-Phosphoribosyl)-5-[(5-phosphoribosylamino)methylideneamino]imidazole-4-carboxamide ⇌ 5-[(5-phospho-1-deoxyribulos-1-ylamino)methylideneamino]-1-(5-phosphoribosyl)imidazole-4-carboxamide | cytosol | 5.3.1.16 | bin_19_peg_2168 | -
Imidazole-glycerol-3-phosphate synthase | L-Glutamine + 5-[(5-phospho-1-deoxyribulos-1-ylamino)methylideneamino]-1-(5-phosphoribosyl)imidazole-4-carboxamide → 5-Amino-1-(5-Phospho-D-ribosyl)imidazole-4-carboxamide + D-erythro-1-(Imidazol-4-yl)glycerol 3-phosphate + L-Glutamate + H+ | cytosol | 2.4.2.-, 4.1.3.- | bin_19_peg_2659 or bin_19_peg_2660 or (bin_19_peg_2659 and bin_19_peg_2660) | -
Histidinol-phosphate transaminase | L-Glutamate + 3-(Imidazol-4-yl)-2-oxopropyl phosphate → 2-Oxoglutarate + L-Histidinol phosphate | cytosol | 2.6.1.9 | bin_19_peg_2034 | -
Histidinol-phosphatase | H2O + L-Histidinol phosphate → L-Histidinol + Phosphate | cytosol | 3.1.3.15 | bin_19_peg_1607 or bin_19_peg_3534 | -

Genes: bin_19_peg_3428, bin_19_peg_1607, bin_19_peg_3534, bin_19_peg_2034, bin_19_peg_2659, bin_19_peg_2660, bin_19_peg_3864, bin_19_peg_2168, bin_19_peg_1800